One subsystem of Gut microbiome atlas model msp_0242, a genome-scale metabolic model of Anaerotignum lactatifermentans (metagenomic species pangenome msp_0242): 4 reactions.
The model file names no subsystems; reactions are grouped by the subsystem or pathway that their identifiers have in BiGG, VMH, KEGG or MetaCyc, so a group may be only a fragment of its pathway.

- H2O + NAD + 3-Aminopropanal -> NADH + 2 H+ + beta-Alanine in the cytosol. beta-Aminopropion aldehyde:NAD+ oxidoreductase (EC 1.2.1.3), no gene assigned.
- 2-Oxoglutarate + beta-Alanine <-> L-Glutamate + 3-Oxopropanoate in the cytosol. 3-Aminopropanoate:2-oxoglutarate aminotransferase (EC 2.6.1.19, 2.6.1.55), no gene assigned.
- ATP + beta-Alanine + Pantoate -> PPi + AMP + PAN in the cytosol. (R)-Pantoate:beta-alanine ligase (AMP-forming) (EC 6.3.2.1), no gene assigned.
- 3-Hydroxypropanoyl-CoA <-> H2O + Acrylyl-CoA in the cytosol. 3-Hydroxypropionyl-CoA hydro-lyase (EC 4.2.1.17), no gene assigned.

Subsystem: beta-Alanine metabolism